Phosphonate and phosphinate metabolism - Leclercia sp. LSNIH3
KEGG pathway leh00440
Organism: Leclercia sp. LSNIH3 (Prokaryotes > Bacteria > Enterobacteria > Leclercia)
The steps and any description are KEGG's general ones. This genome's genes are matched to them by orthology.
Class: Metabolism > Metabolism of other amino acids

[Reactions]
Methylphosphonate => alpha-D-Ribose 1-methylphosphonate 5-triphosphate. ATP + Methylphosphonate <=> alpha-D-Ribose 1-methylphosphonate 5-triphosphate + Adenine (R10185, EC 2.7.8.37). Catalysed by alpha-D-ribose 1-methylphosphonate 5-triphosphate synthase subunit PhnL: phnL (C3F35_10115); alpha-D-ribose 1-methylphosphonate 5-triphosphate synthase subunit PhnI: C3F35_10100; alpha-D-ribose 1-methylphosphonate 5-triphosphate synthase subunit PhnH: C3F35_10095; alpha-D-ribose 1-methylphosphonate 5-triphosphate synthase subunit PhnG: phnG (C3F35_10090).
alpha-D-Ribose 1-methylphosphonate 5-triphosphate => alpha-D-Ribose 1-methylphosphonate 5-phosphate. alpha-D-Ribose 1-methylphosphonate 5-triphosphate + H2O <=> alpha-D-Ribose 1-methylphosphonate 5-phosphate + Diphosphate (R10186, EC 3.6.1.63). Catalysed by alpha-D-ribose 1-methylphosphonate 5-triphosphate diphosphatase: C3F35_10120.
alpha-D-Ribose 1-methylphosphonate 5-phosphate => Methane + alpha-D-Ribose 1,2-cyclic phosphate 5-phosphate. alpha-D-Ribose 1-methylphosphonate 5-phosphate + S-Adenosyl-L-methionine + Reduced acceptor <=> alpha-D-Ribose 1,2-cyclic phosphate 5-phosphate + Methane + L-Methionine + 5'-Deoxyadenosine + Acceptor (R10204, EC 4.7.1.1). Catalysed by alpha-D-ribose 1-methylphosphonate 5-phosphate C-P lyase: C3F35_10105.
alpha-D-Ribose 1,2-cyclic phosphate 5-phosphate => D-Ribose 1,5-bisphosphate. alpha-D-Ribose 1,2-cyclic phosphate 5-phosphate + H2O <=> D-Ribose 1,5-bisphosphate (R10205, EC 3.1.4.55). Catalysed by phosphoribosyl 1,2-cyclic phosphate phosphodiesterase: C3F35_10135.
2-Aminoethylphosphonate => 2-Acetamidoethylphosphonate. Acetyl-CoA + 2-Aminoethylphosphonate <=> 2-Acetamidoethylphosphonate + CoA (R11479, EC 2.3.1.280). Catalysed by (aminoalkyl)phosphonate N-acetyltransferase / [protein]-L-lysine N-acetyltransferase: C3F35_10130.
